Vitamin B6 metabolism in Streptococcus pneumoniae 2009
Subsystem of AGORA2 Streptococcus pneumoniae 2009, a genome-scale metabolic model of Streptococcus pneumoniae 2009, version 2.01. It holds 3 reactions and 4 genes.

1. 4-Hydroxy-L-threonine synthase, EC 4.2.3.1
   Water + O-Phospho-4-hydroxy-L-threonine -> 4-Hydroxy-L-threonine + hydrogenphosphate  (cytosol)
   Genes: D058_RS17725
   MetaNetX MNXR239

2. Pyridoxine biosynthesis glutamine amidotransferase, EC 2.4.2.-
   Glyceraldehyde 3-phosphate + L-glutamine + D-ribulose 5-phosphate(2-) -> L-glutamate + 3 Water + proton + hydrogenphosphate + Pyridoxal 5-phosphate  (cytosol)
   Genes: D058_RS20405 or D058_RS20400
   MetaNetX MNXR79873

3. Pyridoxal Kinase, EC 2.7.1.35
   ATP + Pyridoxal -> ADP + proton + Pyridoxal 5-phosphate  (cytosol)
   Genes: 1239791.3.2162_12.peg
   Rhea 10227; KEGG R00174; MetaNetX MNXR103361